KBase model GCF_000063585.1: Streptomycin biosynthesis
Organism: Clostridium botulinum A str. ATCC 3502
4 reactions and 4 genes.
The model file names no subsystems; reactions are grouped by the subsystem or pathway that their identifiers have in BiGG, VMH, KEGG or MetaCyc, so a group may be only a fragment of its pathway.

1. myo-Inositol:NAD+ 2-oxidoreductase, EC 1.1.1.18
   NAD + L-Inositol <-> NADH + H+ + 2-Inosose  (cytosol)
   Genes: CBO_RS15250 [CBO3107]

2. dTTP:alpha-D-glucose-1-phosphate thymidylyltransferase, EC 2.7.7.24
   Glucose-1-phosphate + TTP <-> PPi + dTDPglucose  (cytosol)
   Genes: CBO_RS10065 [CBO2055]

3. dTDPglucose 4,6-hydro-lyase, EC 4.2.1.46
   dTDPglucose -> H2O + dTDP-4-oxo-6-deoxy-D-glucose  (cytosol)
   Genes: rfbB [CBO2056]

4. dTDP-4-dehydro-6-deoxy-D-glucose 3,5-epimerase, EC 5.1.3.13
   dTDP-4-oxo-6-deoxy-D-glucose <-> dTDP-4-oxo-L-rhamnose  (cytosol)
   Genes: rfbC [CBO2715]

Genes: rfbC, rfbB, CBO_RS15250, CBO_RS10065